Helicobacter_pylori_26695_GCF_000307795.1 (wupeng1998/PEAR): Selenoamino acid metabolism
Organism: Helicobacter pylori 26695
3 reactions and 3 genes.
The model file names no subsystems; reactions are grouped by the subsystem or pathway that their identifiers have in BiGG, VMH, KEGG or MetaCyc, so a group may be only a fragment of its pathway.

1. Selenomethionine adenosyltransferase (SELMETAT), EC 2.5.1.6
   ATP + H2O + Selenomethionine => Phosphate + Diphosphate + Se-Adenosylselenomethionine  (cytosol)
   Genes: WP_000655178.1

2. Selanocystathionine beta-synthase (SELCYSTS), EC 4.2.1.22
   Selenohomocysteine + L-Serine => H2O + Selenocystathionine  (cytosol)
   Genes: WP_001862510.1

3. Selanocystathionine g-lyase (SELCYSTGL), EC 4.4.1.1
   H2O + Selenocystathionine => 2-Oxobutanoate + Ammonium + Selenocysteine  (cytosol)
   Genes: WP_001242837.1

Genes: WP_000655178.1, WP_001242837.1, WP_001862510.1